NceranaePA08_1199 (maureencarey/paradigm): Alternate Carbon Metabolism
Organism: an organism or community that the file does not name
13 reactions and 17 genes.
The model file names no subsystems; reactions are grouped by the subsystem or pathway that their identifiers have in BiGG, VMH, KEGG or MetaCyc, so a group may be only a fragment of its pathway.

reaction | equation | compartment | EC | gene rule | PMID
Acetate-CoA ligase (ADP-forming) | ATP + CoA + Propionate (n-C3:0) -> ADP + Phosphate + Propanoyl-CoA | cytoplasm | 6.2.1.13 | AAJ76_2200054417-t41_1-p1 or AAJ76_970005584-t41_1-p1 | -
L-fucose isomerase | D Arabinose -> D-Ribulose | cytoplasm | 5.3.1.3 | AAJ76_60001826-t41_1-p1 | -
Glycerol-3-phosphate dehydrogenase (NADP) | Glycerol 3-phosphate + NADP+ -> Dihydroxyacetone phosphate + H+ + NADPH | cytoplasm | 1.1.1.94 | AAJ76_970003126-t41_1-p1 | -
Phosphofructokinase | ATP + D-Tagatose 6-phosphate -> ADP + H+ + D-Tagatose 1,6-biphosphate | cytoplasm | 2.7.1.144, 2.7.1.11, 2.7.1.56 | (AAJ76_400035759-t41_1-p1 and AAJ76_400035759-t41_1-p1) or AAJ76_400035759-t41_1-p1 | -
2,5-diketo-D-gluconate reductase | 2,5-diketo-D-gluconate + H+ + NADPH -> 2-Dehydro-L-gulonate + NADP+ | cytoplasm | - | AAJ76_1000167844-t41_1-p1 or AAJ76_600056886-t41_1-p1 | -
Phosphoglucomutase | D-Glucose 1-phosphate -> D-Glucose 6-phosphate | cytoplasm | 5.4.2.5, 5.4.2.8, 5.4.2.2 | AAJ76_500027606-t41_1-p1 or AAJ76_700042757-t41_1-p1 | -
Alpha,alpha-trehalose-phosphate synthase (UDP-forming) | D-Glucose 6-phosphate + UDPglucose -> H+ + Alpha,alpha'-Trehalose 6-phosphate + UDP | cytoplasm | 2.4.1.15 | (AAJ76_500012159-t41_1-p1 and AAJ76_500020153-t41_1-p1 and AAJ76_500020153-t41_1-p1) or AAJ76_500020153-t41_1-p1 | -
Trehalose-phosphatase | H2O + Alpha,alpha'-Trehalose 6-phosphate -> Phosphate + Trehalose | cytoplasm | 3.1.3.12 | AAJ76_500012159-t41_1-p1 or AAJ76_500020153-t41_1-p1 | -
Alpha,alpha-trehalase | H2O + Trehalose -> 2 D-Glucose | cytoplasm | 3.2.1.28 | AAJ76_3000013908 or AAJ76_3700001445 | -
Phosphomannomutase | D-Mannose 1-phosphate -> D-Mannose 6-phosphate | cytoplasm | 5.4.2.8 | AAJ76_970001072-t41_1-p1 or AAJ76_100010422-t41_1-p1 or AAJ76_500027606-t41_1-p1 | -
Mannose-6-phosphate isomerase | D-Mannose 6-phosphate -> D-Fructose 6-phosphate | cytoplasm | 5.3.1.8 | AAJ76_100010422-t41_1-p1 | -
Galactokinase | ATP + D-Galactose -> ADP + Alpha-D-Galactose 1-phosphate + H+ | cytoplasm | 2.7.1.6 | AAJ76_2000114432 | -
Allose 6-phosphate isomerase | D-Allose 6-phosphate -> Allulose 6-phosphate | cytoplasm | 5.3.1.6 | AAJ76_400030579 | -

Genes: AAJ76_2200054417-t41_1-p1, AAJ76_970005584-t41_1-p1, AAJ76_60001826-t41_1-p1, AAJ76_970003126-t41_1-p1, AAJ76_100010422-t41_1-p1, AAJ76_400035759-t41_1-p1, AAJ76_500012159-t41_1-p1, AAJ76_500020153-t41_1-p1, AAJ76_1000167844-t41_1-p1, AAJ76_600056886-t41_1-p1, AAJ76_500027606-t41_1-p1, AAJ76_700042757-t41_1-p1, AAJ76_970001072-t41_1-p1, AAJ76_2000114432, AAJ76_400030579, AAJ76_3000013908, AAJ76_3700001445